Path2Models BMID000000141226: Glycerophospholipid metabolism
Organism: Desulfovibrio aespoeensis (strain ATCC 700646 / DSM 10631 / Aspo-2)
12 reactions and 15 genes.
The model assigns no subsystems; reactions are grouped by the KEGG pathway of their KEGG reaction, so a group may be only a fragment of its pathway. Arrows are two-way because the pipeline did not curate directions.

- H(+) + CMP + 3-sn-phosphatidyl-L-serine <=> a CDP-diacylglycerol + L-serine in the intracellular. CDP-diacylglycerol:L-serine 3-phosphatidyltransferase (EC 2.7.8.8), encoded by Daes_1913 or MetaCyc_GH9Z_1952_MONOMER. KEGG R01800.
- H(+) + diphosphate(3-) + a CDP-diacylglycerol <=> H(+) + a 1,2-diacylglycerol-3-phosphate + CTP(3-) in the intracellular. CTP:phosphatidate cytidyltransferase (EC 2.7.7.41), encoded by Daes_2185 or MetaCyc_GH9Z_2233_MONOMER. KEGG R01799.
- a 1,2-diacylglycerol-3-phosphate + CoA <=> 1-acyl-sn-glycerol 3-phosphate + acyl-CoA in the intracellular. acyl-CoA:1-acyl-sn-glycerol-3-phosphate 2-O-acyltransferase (EC 2.3.1.51), encoded by Daes_2174. KEGG R02241.
- CoA + 1-acyl-sn-glycerol 3-phosphate <=> acyl-CoA + sn-glycerol 3-phosphate(2-) in the intracellular. acyl-CoA:sn-glycerol-3-phosphate 1-O-acyltransferase (EC 2.3.1.15), encoded by Daes_1046 or Daes_2798. KEGG R00851.
- H(+) + NADH(2-) + glycerone phosphate <=> sn-glycerol 3-phosphate(2-) + NAD(+) in the intracellular. sn-Glycerol-3-phosphate:NAD+ 2-oxidoreductase (EC 1.1.1.261, 1.1.1.8, 1.1.1.94), encoded by Daes_0751. KEGG R00842.
- H(+) + NADPH + glycerone phosphate <=> NADP(+) + sn-glycerol 3-phosphate(2-) in the intracellular. sn-Glycerol-3-phosphate:NADP+ 2-oxidoreductase (EC 1.1.1.261, 1.1.1.94), encoded by Daes_0751. KEGG R00844.
- H2O + 3-(3-sn-phosphatidyl)-sn-glycerol 1-phosphate <=> sn-glycerol 3-phosphate(2-) + phosphate in the intracellular. Phosphatidylglycerophosphate phosphohydrolase (EC 3.1.3.27), encoded by Daes_1423 or MetaCyc_GH9Z_1450_MONOMER. KEGG R02029.
- H(+) + CMP + 3-(3-sn-phosphatidyl)-sn-glycerol 1-phosphate <=> a CDP-diacylglycerol + sn-glycerol 3-phosphate(2-) in the intracellular. CDP-diacylglycerol:sn-glycerol-3-phosphate 3-phosphatidyltransferase (EC 2.7.8.5), encoded by Daes_1831 or MetaCyc_GH9Z_1863_MONOMER. KEGG R01801.
- H(+) + CMP + a cardiolipin <=> a CDP-diacylglycerol + sn-glycerol 3-phosphate(2-) in the intracellular. CDP-diacylglycerol:phosphatidylglycerol 3-phosphatidyltransferase (EC 2.7.8.-, 2.7.8.5), encoded by Daes_1804. KEGG R02030.
- alditol + a cardiolipin <=> 2 sn-glycerol 3-phosphate(2-) in the intracellular. R07390 (EC 2.7.8.-), encoded by Daes_1804. KEGG R07390.
- ethanolamine + 3-sn-phosphatidyl-L-serine <=> sn-glycero-3-phosphoethanolamine zwitterion + L-serine in the intracellular. L-1-phosphatidylethanolamine:L-serine phosphatidyltransferase (EC 2.7.8.29), encoded by Daes_1914. KEGG R07376.
- H(+) + 3-sn-phosphatidyl-L-serine <=> CO(2) + sn-glycero-3-phosphoethanolamine zwitterion in the intracellular. Phsophatidyl-L-serine carboxy-lyase (EC 4.1.1.65), encoded by Daes_1914 or MetaCyc_GH9Z_1953_MONOMER. KEGG R02055.

Genes: Daes_1913, MetaCyc_GH9Z_1952_MONOMER, Daes_2174, Daes_1046, Daes_2798, Daes_0751, Daes_1423, MetaCyc_GH9Z_1450_MONOMER, Daes_2185, MetaCyc_GH9Z_2233_MONOMER, Daes_1914, MetaCyc_GH9Z_1953_MONOMER, Daes_1831, MetaCyc_GH9Z_1863_MONOMER, Daes_1804